One subsystem of Roseibacterium-elongatum (paromita98/RECONSTRUCTION-OF-GENOME-SCALE-METABOLIC-MODEL), a genome-scale metabolic model of Roseicyclus elongatus: 5 reactions and 4 genes.

reaction | equation | compartment | EC | gene rule | PMID
Acetyl-CoA:acetyl-CoA C-acetyltransferase | 2 Acetyl-CoA <-> CoA + Acetoacetyl-CoA | cytosol | 2.3.1.9 | NZ_CP004372_1_2277660_2278862 or NZ_CP004372_1_3500904_3502112 or NZ_CP004372_1_807003_805837 or NZ_CP004372_1_977995_976835 | -
butanoyl-CoA:acetyl-CoA C-butanoyltransferase | Acetyl-CoA + Butyryl-CoA <-> CoA + 3-Oxohexanoyl-CoA | cytosol | 2.3.1.9, 2.3.1.16 | NZ_CP004372_1_2277660_2278862 | -
pyruvate ferredoxin oxidoreductase | H+ + CO2 + Acetyl-CoA + 2 Reducedferredoxin <-> Pyruvate + CoA + 2 Oxidizedferredoxin | cytosol | 1.2.7.1, 1.2.7.2 | - | -
PDH2 | 2 H+ + Pyruvate + CoA + FMN -> CO2 + Acetyl-CoA + FMNH2 | cytosol | 1.2.7.1, 1.2.7.2 | - | -
2-oxobutanoate:ferredoxin 2-oxidoreductase (CoA-propionylating) | CoA + 2-Oxobutyrate + 2 Oxidizedferredoxin -> H+ + CO2 + Propionyl-CoA + 2 Reducedferredoxin | cytosol | 1.2.7.1, 1.2.7.2 | - | -

Genes: NZ_CP004372_1_2277660_2278862, NZ_CP004372_1_3500904_3502112, NZ_CP004372_1_807003_805837, NZ_CP004372_1_977995_976835

Subsystem: isopropanol biosynthesis (engineered)